Reactions with no subsystem in [Bacteroides] sp. CAG:927 (metagenomic species pangenome msp_0710) (part 3 of 3)
Subsystem of Gut microbiome atlas model msp_0710, a genome-scale metabolic model of [Bacteroides] sp. CAG:927 (metagenomic species pangenome msp_0710). It holds 485 reactions.

reaction | equation | compartment | EC | gene rule | PMID
1-hexadecanoyl-sn-glycerol 3-phosphate O-acyltransferase (n-C16:0) | Palmitoyl-ACP + 1-hexadecanoyl-sn-glycerol 3-phosphate -> ACP + 1,2-dihexadecanoyl-sn-glycerol 3-phosphate | cytosol | 2.3.1.51 | - | -
Lysophospholipase L1 (2-acylglycerophosphotidate, n-C16:0) (periplasm) | H2O + 1-hexadecanoyl-sn-glycerol 3-phosphate -> H+ + Glycerol-3-phosphate + Palmitate | cytosol | 3.1.1.5 | - | -
palmitoyl-1-acylglycerol-3-phosphate O-acyltransferase | Palmitoyl-CoA + 1-hexadecanoyl-sn-glycerol 3-phosphate -> CoA + 1,2-dihexadecanoyl-sn-glycerol 3-phosphate | cytosol | 2.3.1.51 | - | -
diacylglycerol kinase (n-C16:1) | ATP + 1,2-Diacyl-sn-glycerol dihexadec-9-enoyl -> ADP + 1,2-dihexadec-9-enoyl-sn-glycerol 3-phosphate | cytosol | 2.7.1.107 | - | -
Phospholipase A1 (phosphatidate, n-C16:1) (periplasm) | H2O + 1,2-dihexadec-9-enoyl-sn-glycerol 3-phosphate -> H+ + hexadecenoate + 2-hexadec-9-enoyl-sn-glycerol 3-phosphate | cytosol | 3.1.1.32 | - | -
Lysophospholipase L2 (2-acylglycerophosphotidate, n-C16:1) | H2O + 2-hexadec-9-enoyl-sn-glycerol 3-phosphate -> H+ + Glycerol-3-phosphate + hexadecenoate | cytosol | 3.1.1.5 | - | -
Phospholipase A2 (phosphatidate, n-C16:1) (periplasm) | H2O + 1,2-dihexadec-9-enoyl-sn-glycerol 3-phosphate -> H+ + hexadecenoate + 1-hexadec-9-enoyl-sn-glycerol 3-phosphate | cytosol | 3.1.1.4 | - | -
1-hexadec-7-enoyl-sn-glycerol 3-phosphate O-acyltransferase (n-C16:1) | Hexadecenoyl-ACP + 1-hexadec-9-enoyl-sn-glycerol 3-phosphate -> ACP + 1,2-dihexadec-9-enoyl-sn-glycerol 3-phosphate | cytosol | 2.3.1.51 | - | -
Lysophospholipase L1 (2-acylglycerophosphotidate, n-C16:1) (periplasm) | H2O + 1-hexadec-9-enoyl-sn-glycerol 3-phosphate -> H+ + Glycerol-3-phosphate + hexadecenoate | cytosol | 3.1.1.5 | - | -
diacylglycerol kinase (n-C18:0) | ATP + 1,2-Diacyl-sn-glycerol dioctadecanoyl -> ADP + 1,2-dioctadecanoyl-sn-glycerol 3-phosphate | cytosol | 2.7.1.107 | - | -
diacylglycerol kinase (n-C18:1) | ATP + 1,2-Diacyl-sn-glycerol dioctadec-11-enoyl -> ADP + 1,2-dioctadec-11-enoyl-sn-glycerol 3-phosphate | cytosol | 2.7.1.107 | - | -
fatty-acyl-ACP hydrolase | H2O + Tetradecenoyl-ACP -> H+ + ACP + tetradecenoate | cytosol | 3.1.2.14 | - | -
fatty-acyl-ACP hydrolase | H2O + Hexadecenoyl-ACP -> H+ + ACP + hexadecenoate | cytosol | 3.1.2.14 | - | -
fatty-acid-CoA ligase (decanoate transport via vectoral Co-A coupling) | ATP + CoA + H+ + Decanoate -> PPi + AMP + Decanoyl-CoA | cytosol | 6.2.1.3 | - | -
fatty-acid-CoA ligase (hexanoate transport via vectoral Co-A coupling) | ATP + CoA + H+ + Hexanoate -> PPi + AMP + Hexanoyl-CoA | cytosol | 6.2.1.3 | - | -
fatty-acid-CoA ligase (octanoate transport via vectoral Co-A coupling) | ATP + CoA + H+ + octanoate -> PPi + AMP + Octanoyl-CoA | cytosol | 6.2.1.3 | - | -
Glycerophosphodiester phosphodiesterase (Glycerophosphoserine) | H2O + Glycerophosphoserine -> L-Serine + Glycerol-3-phosphate | cytosol | 3.1.4.46 | - | -
Phosphatidylserine syntase (Ecoli) | L-Serine + CDP-diacylglycerol -> CMP + phosphatidylserine (Ecoli) | cytosol | 2.7.8.8 | - | -
Phosphatidylserine decarboxylase (Ecoli) | H+ + phosphatidylserine (Ecoli) -> CO2 + Phosphatidylethanolamine (Ecoli) | cytosol | 4.1.1.65 | - | -
heptosyltransferase IV (LPS core synthesis) | ADP-L-glycero-D-manno-heptose + glucosyl-glucosyl-galactosyl-glucosyl-inner core oligosaccharide lipid A <-> ADP + core oligosaccharide lipid A | cytosol | 2.4.1.56 | - | -
Lysyl-tRNA synthetase | ATP + L-Lysine + H+ + tRNA(Lys) -> PPi + AMP + L-Lysine-tRNA (Lys) | cytosol | 6.1.1.6 | - | -
murein L,D-carboxypeptidase (murein5px4p) (periplasm) | H2O + two disacharide linked murein units, pentapeptide crosslinked tetrapeptide (A2pm->D-ala) (middle of chain) <-> Ala-Ala + two disacharide linked murein units, tripeptide crosslinked tetrapeptide (A2pm->D-ala) (middle of chain) | cytosol | 3.4.17.13 | - | -
murein L,D-carboxypeptidase (murein5p5p) (periplasm) | H2O + two linked disacharide pentapeptide murein units (uncrosslinked, middle of chain) <-> Ala-Ala + two linked disacharide pentapeptide and tripeptide murein units (uncrosslinked, middle of chain) | cytosol | 3.4.17.13 | - | -
murein L,D-carboxypeptidase (murein5px3p) (periplasm) | H2O + two disacharide linked murein units, pentapeptide corsslinked tripeptide (A2pm->A2pm) (middle of chain) <-> Ala-Ala + two disacharide linked murein units, tripeptide crosslinked tripeptide (A2pm->A2pm) (middle of chain) | cytosol | 3.4.17.13 | - | -
5'-nucleotidase (dIMP) | H2O + dIMP -> Phosphate + H+ + Deoxyinosine | cytosol | 3.1.3.5 | - | -
Nucleoside triphosphate tripolyhydrolase | H2O + GTP -> H+ + Guanosine + Triphosphate | cytosol | 3.1.5.1 | - | -
phosphatidylglycerol phosphate phosphatase (n-C14:0) | H2O + Phosphatidylglycerophosphate didodecanoyl -> Phosphate + H+ + Phosphatidylglycerol didodecanoyl | cytosol | 3.1.3.27 | - | -
Phospholipase A1 (phosphatidylglycerol, n-C12:0) (periplasm) | H2O + Phosphatidylglycerol didodecanoyl -> H+ + ddca + 2-Acyl-sn-glycero-3-phosphoglycerol dodecanoyl | cytosol | 3.1.1.32 | - | -
Lysophospholipase L2 (2-acylglycerophosphoglycerol, n-C12:0) | H2O + 2-Acyl-sn-glycero-3-phosphoglycerol dodecanoyl -> H+ + ddca + Glycerophosphoglycerol | cytosol | 3.1.1.5 | - | -
Glycerophosphodiester phosphodiesterase (Glycerophosphoglycerol) | H2O + Glycerophosphoglycerol -> Glycerol-3-phosphate + Glycerol | cytosol | 3.1.4.46 | - | -
Phospholipase A2 (phosphatidylglycerol, n-C12:0) (periplasm) | H2O + Phosphatidylglycerol didodecanoyl -> H+ + ddca + 1-Acyl-sn-glycero-3-phosphoglycerol dodecanoyl | cytosol | 3.1.1.4 | - | -
Lysophospholipase L1 (2-acylglycerophosphoglycerol, n-C12:0) (periplasm) | H2O + 1-Acyl-sn-glycero-3-phosphoglycerol dodecanoyl -> H+ + ddca + Glycerophosphoglycerol | cytosol | 3.1.1.5 | - | -
phosphatidylglycerol phosphate phosphatase (n-C14:0) | H2O + Phosphatidylglycerophosphate ditetradecanoyl -> Phosphate + H+ + Phosphatidylglycerol ditetradecanoyl | cytosol | 3.1.3.27 | - | -
Phospholipase A1 (phosphatidylglycerol, n-C14:0) (periplasm) | H2O + Phosphatidylglycerol ditetradecanoyl -> H+ + Myristic acid + 2-Acyl-sn-glycero-3-phosphoglycerol tetradecanoyl | cytosol | 3.1.1.32 | - | -
Lysophospholipase L2 (2-acylglycerophosphoglycerol, n-C14:0) | H2O + 2-Acyl-sn-glycero-3-phosphoglycerol tetradecanoyl -> H+ + Glycerophosphoglycerol + Myristic acid | cytosol | 3.1.1.5 | - | -
Phospholipase A2 (phosphatidylglycerol, n-C14:0) (periplasm) | H2O + Phosphatidylglycerol ditetradecanoyl -> H+ + Myristic acid + 1-Acyl-sn-glycero-3-phosphoglycerol tetradecanoyl | cytosol | 3.1.1.4 | - | -
Lysophospholipase L1 (2-acylglycerophosphoglycerol, n-C14:0) (periplasm) | H2O + 1-Acyl-sn-glycero-3-phosphoglycerol tetradecanoyl -> H+ + Glycerophosphoglycerol + Myristic acid | cytosol | 3.1.1.5 | - | -
phosphatidylglycerol phosphate phosphatase (n-C14:1) | H2O + Phosphatidylglycerophosphate ditetradec-7-enoyl -> Phosphate + H+ + Phosphatidylglycerol ditetradec-7-enoyl | cytosol | 3.1.3.27 | - | -
Phospholipase A1 (phosphatidylglycerol, n-C14:1) (periplasm) | H2O + Phosphatidylglycerol ditetradec-7-enoyl -> H+ + tetradecenoate + 2-Acyl-sn-glycero-3-phosphoglycerol tetradec-7-enoyl | cytosol | 3.1.1.32 | - | -
Lysophospholipase L2 (2-acylglycerophosphoglycerol, n-C14:1) | H2O + 2-Acyl-sn-glycero-3-phosphoglycerol tetradec-7-enoyl -> H+ + Glycerophosphoglycerol + tetradecenoate | cytosol | 3.1.1.5 | - | -
Phospholipase A2 (phosphatidylglycerol, n-C14:1) (periplasm) | H2O + Phosphatidylglycerol ditetradec-7-enoyl -> H+ + tetradecenoate + 1-Acyl-sn-glycero-3-phosphoglycerol tetradec-7-enoyl | cytosol | 3.1.1.4 | - | -
Lysophospholipase L1 (2-acylglycerophosphoglycerol, n-C14:1) (periplasm) | H2O + 1-Acyl-sn-glycero-3-phosphoglycerol tetradec-7-enoyl -> H+ + Glycerophosphoglycerol + tetradecenoate | cytosol | 3.1.1.5 | - | -
phosphatidylglycerol phosphate phosphatase (n-C16:0) | H2O + Phosphatidylglycerophosphate dihexadecanoyl -> Phosphate + H+ + Phosphatidylglycerol dihexadecanoyl | cytosol | 3.1.3.27 | - | -
Phospholipase A1 (phosphatidylglycerol, n-C16:0) (periplasm) | H2O + Phosphatidylglycerol dihexadecanoyl -> H+ + Palmitate + 2-Acyl-sn-glycero-3-phosphoglycerol hexadecanoyl | cytosol | 3.1.1.32 | - | -
Lysophospholipase L2 (2-acylglycerophosphoglycerol, n-C16:0) | H2O + 2-Acyl-sn-glycero-3-phosphoglycerol hexadecanoyl -> H+ + Palmitate + Glycerophosphoglycerol | cytosol | 3.1.1.5 | - | -
Phospholipase A2 (phosphatidylglycerol, n-C16:0) (periplasm) | H2O + Phosphatidylglycerol dihexadecanoyl -> H+ + Palmitate + 1-Acyl-sn-glycero-3-phosphoglycerol hexadecanoyl | cytosol | 3.1.1.4 | - | -
Lysophospholipase L1 (2-acylglycerophosphoglycerol, n-C16:0) (periplasm) | H2O + 1-Acyl-sn-glycero-3-phosphoglycerol hexadecanoyl -> H+ + Palmitate + Glycerophosphoglycerol | cytosol | 3.1.1.5 | - | -
phosphatidylglycerol phosphate phosphatase (n-C16:1) | H2O + Phosphatidylglycerophosphate dihexadec-9-enoyl -> Phosphate + H+ + Phosphatidylglycerol dihexadec-9-enoyl | cytosol | 3.1.3.27 | - | -
Phospholipase A1 (phosphatidylglycerol, n-C16:1) (periplasm) | H2O + Phosphatidylglycerol dihexadec-9-enoyl -> H+ + hexadecenoate + 2-Acyl-sn-glycero-3-phosphoglycerol hexadec-9-enoyl | cytosol | 3.1.1.32 | - | -
Lysophospholipase L2 (2-acylglycerophosphoglycerol, n-C16:1) | H2O + 2-Acyl-sn-glycero-3-phosphoglycerol hexadec-9-enoyl -> H+ + Glycerophosphoglycerol + hexadecenoate | cytosol | 3.1.1.5 | - | -
Phospholipase A2 (phosphatidylglycerol, n-C16:1) (periplasm) | H2O + Phosphatidylglycerol dihexadec-9-enoyl -> H+ + hexadecenoate + 1-Acyl-sn-glycero-3-phosphoglycerol hexadec-9-enoyl | cytosol | 3.1.1.4 | - | -
Lysophospholipase L1 (2-acylglycerophosphoglycerol, n-C16:1) (periplasm) | H2O + 1-Acyl-sn-glycero-3-phosphoglycerol hexadec-9-enoyl -> H+ + Glycerophosphoglycerol + hexadecenoate | cytosol | 3.1.1.5 | - | -
phosphatidylglycerol phosphate phosphatase (n-C18:0) | H2O + Phosphatidylglycerophosphate dioctadecanoyl -> Phosphate + H+ + Phosphatidylglycerol dioctadecanoyl | cytosol | 3.1.3.27 | - | -
Phospholipase A1 (phosphatidylglycerol, n-C18:0) (periplasm) | H2O + Phosphatidylglycerol dioctadecanoyl -> H+ + ocdca + 2-Acyl-sn-glycero-3-phosphoglycerol octadecanoyl | cytosol | 3.1.1.32 | - | -
Lysophospholipase L2 (2-acylglycerophosphoglycerol, n-C18:0) | H2O + 2-Acyl-sn-glycero-3-phosphoglycerol octadecanoyl -> H+ + ocdca + Glycerophosphoglycerol | cytosol | 3.1.1.5 | - | -
Phospholipase A2 (phosphatidylglycerol, n-C18:0) (periplasm) | H2O + Phosphatidylglycerol dioctadecanoyl -> H+ + ocdca + 1-Acyl-sn-glycero-3-phosphoglycerol octadecanoyl | cytosol | 3.1.1.4 | - | -
Lysophospholipase L1 (2-acylglycerophosphoglycerol, n-C18:0) (periplasm) | H2O + 1-Acyl-sn-glycero-3-phosphoglycerol octadecanoyl -> H+ + ocdca + Glycerophosphoglycerol | cytosol | 3.1.1.5 | - | -
phosphatidylglycerol phosphate phosphatase (n-C18:1) | H2O + Phosphatidylglycerophosphate dioctadec-11-enoyl -> Phosphate + H+ + Phosphatidylglycerol dioctadec-11-enoyl | cytosol | 3.1.3.27 | - | -
Phospholipase A1 (phosphatidylglycerol, n-C18:1) (periplasm) | H2O + Phosphatidylglycerol dioctadec-11-enoyl -> H+ + octadecenoate + 2-Acyl-sn-glycero-3-phosphoglycerol octadec-11-enoyl | cytosol | 3.1.1.32 | - | -
Lysophospholipase L2 (2-acylglycerophosphoglycerol, n-C18:1) | H2O + 2-Acyl-sn-glycero-3-phosphoglycerol octadec-11-enoyl -> H+ + Glycerophosphoglycerol + octadecenoate | cytosol | 3.1.1.5 | - | -
Phospholipase A2 (phosphatidylglycerol, n-C18:1) (periplasm) | H2O + Phosphatidylglycerol dioctadec-11-enoyl -> H+ + octadecenoate + 1-Acyl-sn-glycero-3-phosphoglycerol octadec-11-enoyl | cytosol | 3.1.1.4 | - | -
Lysophospholipase L1 (2-acylglycerophosphoglycerol, n-C18:1) (periplasm) | H2O + 1-Acyl-sn-glycero-3-phosphoglycerol octadec-11-enoyl -> H+ + Glycerophosphoglycerol + octadecenoate | cytosol | 3.1.1.5 | - | -
UDP-N-acetyl-D-glucosamine pyrophosphohydrolase (periplasm) | H2O + UDP-N-acetylglucosamine -> UMP + N-Acetyl-D-glucosamine1-phosphate | cytosol | 3.6.1.45 | - | -
N-acetyl-D-glucosamine 1-phosphatase (periplasm) | H2O + N-Acetyl-D-glucosamine1-phosphate -> Phosphate + H+ + N-Acetyl-D-glucosamine | cytosol | 3.1.3.10 | - | -
ATP:N-acetyl-D-glucosamine 1-phosphotransferase | ATP + N-Acetyl-D-glucosamine <-> ADP + N-Acetyl-D-glucosamine1-phosphate | cytosol | 2.7.1.162 | - | -
UDPgalactose pyrophosphohydrolase | H2O + UDP-galactose -> UMP + D-Galactose 1-phosphate | cytosol | 3.6.1.45 | - | -
D-galactose 1-phosphatase | H2O + D-Galactose 1-phosphate -> Phosphate + H+ + Galactose | cytosol | 3.1.3.10 | - | -
UDP-D-glucuronate pyrophosphohydrolase (periplasm) | H2O + UDPglucuronate -> UMP + D-Glucuronate 1-phosphate | cytosol | 3.6.1.45 | - | -
1,4-alpha-glucan branching enzyme | Amylose <-> Glycogen | cytosol | 2.4.1.18 | - | -
cpd00155 phosphorylase | Phosphate + H+ + Glycogen <-> Glucose-1-phosphate + glycogen(n-1) | cytosol | 2.4.1.1 | - | -
glycogen phosphorylase | Phosphate + H+ + branching glycogen <-> Glucose-1-phosphate + glycogen(n-1)branch | cytosol | 2.4.1.1 | - | -
glycogen synthase (ADPGlc) | ADPglucose + glycogen(n-1) <-> ADP + Glycogen | cytosol | 2.4.1.21 | - | -
1,4-alpha-glucan branching enzyme (glycogen -> bglycogen) | Glycogen <-> branching glycogen | cytosol | 2.4.1.18 | - | -
glycogen synthase (UDPGlc) | UDP-glucose + glycogen(n-1) <-> UDP + Glycogen | cytosol | 2.4.1.11 | - | -
fatty-acid--CoA ligase (n-C26:0), peroxisomal | ATP + CoA + H+ + hexacosanoate -> PPi + AMP + Hexacosanoyl-CoA | cytosol | 6.2.1.3 | - | -
fatty-acid--CoA ligase (n-C24:0), peroxisomal | ATP + CoA + H+ + tetracosanoate -> PPi + AMP + Lignoceroyl-CoA | cytosol | 6.2.1.3 | - | -
fatty-acyl-ACP hydrolase | H2O + Octadecynoyl-ACP -> H+ + ACP + octadecynoate | cytosol | 3.1.2.14 | - | -
fatty-acid--CoA ligase (octadecynoate) | ATP + CoA + H+ + octadecynoate -> PPi + AMP + Octadecynoyl-CoA | cytosol | 6.2.1.3 | - | -
fatty-acyl-ACP hydrolase | H2O + Octadecenoyl-ACP -> H+ + ACP + octadecenoate | cytosol | 3.1.2.14 | - | -
NADH dehydrogenase, mitochondrial | NADH + H+ + Ubiquinone-6 -> NAD + Ubiquinol-6 | cytosol | 1.6.99.3 | - | -
biotin synthase | S + Dethiobiotin -> 2 H+ + BIOT | cytosol | 2.8.1.6 | - | -
ATP adenylyltransferase | GDP + GTP <-> Phosphate + H+ + GppppG | cytosol | 2.7.7.53 | - | -
ATP adenylyltransferase | Phosphate + H+ + P1-(5'-adenosyl),P4-(5'-guanosyl) tetraphosphate -> ADP + GTP | cytosol | 2.7.7.53 | - | -
mevalonate kinase (gtp) | GTP + Mevalonic acid -> GDP + 5-phosphomevalonate | cytosol | 2.7.1.36 | - | -
4-amino-5-hydroxymethyl-2-methylpyrimidine synthetase | AIR -> Phosphate + Glycolaldehyde + Toxopyrimidine | cytosol | - | - | -
cytosine 5-methyltransferase | S-Adenosyl-L-methionine + Cytosine -> S-Adenosyl-homocysteine + H+ + 5-Methylcytosine | cytosol | 2.1.1.37 | - | -
dihydroxy-acid dehydratase (2,3-dihydroxy-3-methylpentanoate) | 2,3-Dihydroxy-3-methylvalerate -> H2O + (R)-2-Oxo-3-methylpentanoate | cytosol | 4.2.1.9 | - | -
alpha-amylase | Starch <-> Dextrin | cytosol | 3.2.1.1 | - | -
fatty-acid--CoA ligase (Iso-C16:1) | ATP + CoA + Fatty acid (Iso-C16:1) -> PPi + AMP + Iso-C16:1 CoA | cytosol | 6.2.1.3 | - | -
fatty-acid--CoA ligase (anteiso-C17:1) | ATP + CoA + Fatty acid (Anteiso-C17:1) -> PPi + AMP + Anteiso-C17:1 CoA | cytosol | 6.2.1.3 | - | -
fatty-acid--CoA ligase (Iso-C17:1) | ATP + CoA + Fatty acid (Iso-C17:1) -> PPi + AMP + Iso-C17:1 CoA | cytosol | 6.2.1.3 | - | -
dCMP deaminase (CMP) | H2O + CMP + H+ -> NH3 + UMP | cytosol | 3.5.4.12 | - | -
NAD kinase (GTP) | NAD + GTP -> NADP + GDP | cytosol | 2.7.1.23 | - | -
NAD kinase (dGTP) | NAD + dGTP -> NADP + dGDP | cytosol | 2.7.1.23 | - | -
NAD kinase (dTTP) | NAD + TTP -> NADP + dTDP | cytosol | 2.7.1.23 | - | -
cob(I)alamin adenosyltransferase | H2O + ATP + Cbl <-> Phosphate + PPi + Calomide | cytosol | 2.5.1.17 | - | -
Phosphatidylglycerol phosphate phosphatase (Ecoli) | H2O + Phosphatidylglycerophosphate -> Phosphate + H+ + Phospatidylglycerol (Ecoli) | cytosol | 3.1.3.27 | - | -
CDP-glycerol:poly(glycerophosphate) glycerophosphotransferase | 45 CDPglycerol + N-Acetyl-beta-D-mannosaminyl-1,4-N-acetyl-D- glucosaminyldiphosphoundecaprenol -> 45 CMP + Prenol-45n teichoic acid | cytosol | 2.7.8.12 | - | -
Poly(glycerol-phosphate) alpha-glucosyltransferase | 45 UDP-glucose + Prenol-45n teichoic acid -> 45 UDP + Prenol-45n teichoic acid-glucose substituted | cytosol | 2.4.1.52 | - | -
isoheptadecanoyl-phosphatidylserine decarboxylase | CO2 + Diisoheptadecanoylphosphatidylethanolamine -> 2 H+ + Diisoheptadecanoylphosphatidylserine | cytosol | 4.1.1.65 | - | -
anteisoheptadecanoyl-phosphatidylserine decarboxylase | CO2 + Dianteisoheptadecanoylphosphatidylethanolamine -> 2 H+ + Dianteisoheptadecanoylphosphatidylserine | cytosol | 4.1.1.65 | - | -
isotetradecanoyl-phosphatidylserine decarboxylase | CO2 + Diisotetradecanoylphosphatidylethanolamine -> 2 H+ + Diisotetradecanoylphosphatidylserine | cytosol | 4.1.1.65 | - | -
isopentadecanoyl-phosphatidylserine decarboxylase | CO2 + Diisopentadecanoylphosphatidylethanolamine -> 2 H+ + Diisopentadecanoylphosphatidylserine | cytosol | 4.1.1.65 | - | -
anteisopentadecanoyl-phosphatidylserine decarboxylase | CO2 + Dianteisopentadecanoylphosphatidylethanolamine -> 2 H+ + Dianteisopentadecanoylphosphatidylserine | cytosol | 4.1.1.65 | - | -
isohexadecanoyl-phosphatidylserine decarboxylase | CO2 + Diisohexadecanoylphosphatidylethanolamine -> 2 H+ + Diisohexadecanoylphosphatidylserine | cytosol | 4.1.1.65 | - | -
isoheptadecanoyl-Diacylglycerol kinase | ATP + 1,2-Diisoheptadecanoyl-sn-glycerol -> ADP + 1,2-diisoheptadecanoyl-sn-glycerol 3-phosphate | cytosol | 2.7.1.107 | - | -
anteisoheptadecanoyl-Diacylglycerol kinase | ATP + 1,2-Dianteisoheptadecanoyl-sn-glycerol -> ADP + 1,2-dianteisoheptadecanoyl-sn-glycerol 3-phosphate | cytosol | 2.7.1.107 | - | -
isotetradecanoyl-Diacylglycerol kinase | ATP + 1,2-Diisotetradecanoyl-sn-glycerol -> ADP + 1,2-diisotetradecanoyl-sn-glycerol 3-phosphate | cytosol | 2.7.1.107 | - | -
isopentadecanoyl-Diacylglycerol kinase | ATP + 1,2-Diisopentadecanoyl-sn-glycerol -> ADP + 1,2-diisopentadecanoyl-sn-glycerol 3-phosphate | cytosol | 2.7.1.107 | - | -
anteisopentadecanoyl-Diacylglycerol kinase | ATP + 1,2-Dianteisopentadecanoyl-sn-glycerol -> ADP + 1,2-dianteisopentadecanoyl-sn-glycerol 3-phosphate | cytosol | 2.7.1.107 | - | -
isohexadecanoyl-Diacylglycerol kinase | ATP + 1,2-Diisohexadecanoyl-sn-glycerol -> ADP + 1,2-diisohexadecanoyl-sn-glycerol 3-phosphate | cytosol | 2.7.1.107 | - | -
isoheptadecanoyl-Phosphatidylglycerophosphate phosphohydrolase | H2O + Diisoheptadecanoylphosphatidylglycerophosphate -> Phosphate + H+ + Diisoheptadecanoylphosphatidylglycerol | cytosol | 3.1.3.27 | - | -
anteisoheptadecanoyl-Phosphatidylglycerophosphate phosphohydrolase | H2O + Dianteisoheptadecanoylphosphatidylglycerophosphate -> Phosphate + H+ + Dianteisoheptadecanoylphosphatidylglycerol | cytosol | 3.1.3.27 | - | -
isotetradecanoyl-Phosphatidylglycerophosphate phosphohydrolase | H2O + Diisotetradecanoylphosphatidylglycerophosphate -> Phosphate + H+ + Diisotetradecanoylphosphatidylglycerol | cytosol | 3.1.3.27 | - | -
isopentadecanoyl-Phosphatidylglycerophosphate phosphohydrolase | H2O + Diisopentadecanoylphosphatidylglycerophosphate -> Phosphate + H+ + Diisopentadecanoylphosphatidylglycerol | cytosol | 3.1.3.27 | - | -
anteisopentadecanoyl-Phosphatidylglycerophosphate phosphohydrolase | H2O + Dianteisopentadecanoylphosphatidylglycerophosphate -> Phosphate + H+ + Dianteisopentadecanoylphosphatidylglycerol | cytosol | 3.1.3.27 | - | -
isohexadecanoyl-Phosphatidylglycerophosphate phosphohydrolase | H2O + Diisohexadecanoylphosphatidylglycerophosphate -> Phosphate + H+ + Diisohexadecanoylphosphatidylglycerol | cytosol | 3.1.3.27 | - | -
palmitoyl-lipoteichoic acid synthesis (n=24), linked, unsubstituted | 24 CDPglycerol + Diglucosyl-1,2 dipalmitoylglycerol -> 24 CMP + Palmitoyllipoteichoic acid (n=24), linked, unsubstituted | cytosol | 2.7.8.12 | - | -
palmitoyl-lipoteichoic acid synthesis (n=24), linked, glucose substituted | 24 UDP-glucose + Palmitoyllipoteichoic acid (n=24), linked, unsubstituted -> 24 UDP + Palmitoyllipoteichoic acid (n=24), linked, glucose substituted | cytosol | 2.4.1.52 | - | -
myristoyl-lipoteichoic acid synthesis (n=24), linked, unsubstituted | 24 CDPglycerol + Diglucosyl-1,2 dimyristoylglycerol -> 24 CMP + Myristoyllipoteichoic acid (n=24), linked, unsubstituted | cytosol | 2.7.8.12 | - | -
myristoyl-lipoteichoic acid synthesis (n=24), linked, glucose substituted | 24 UDP-glucose + Myristoyllipoteichoic acid (n=24), linked, unsubstituted -> 24 UDP + Myristoyllipoteichoic acid (n=24), linked, glucose substituted | cytosol | 2.4.1.52 | - | -
stearoyl-lipoteichoic acid synthesis (n=24), linked, unsubstituted | 24 CDPglycerol + Diglucosyl-1,2 distearoylglycerol -> 24 CMP + Stearoyllipoteichoic acid (n=24), linked, unsubstituted | cytosol | 2.7.8.12 | - | -
stearoyl-lipoteichoic acid synthesis (n=24), linked, glucose substituted | 24 UDP-glucose + Stearoyllipoteichoic acid (n=24), linked, unsubstituted -> 24 UDP + Stearoyllipoteichoic acid (n=24), linked, glucose substituted | cytosol | 2.4.1.52 | - | -
isoheptadecanoyl-lipoteichoic acid synthesis (n=24), linked, unsubstituted | 24 CDPglycerol + Diglucosyl-1,2 diisoheptadecanoylglycerol -> 24 CMP + Isoheptadecanoyllipoteichoic acid (n=24), linked, unsubstituted | cytosol | 2.7.8.12 | - | -
isoheptadecanoyl-lipoteichoic acid synthesis (n=24), linked, glucose substituted | 24 UDP-glucose + Isoheptadecanoyllipoteichoic acid (n=24), linked, unsubstituted -> 24 UDP + Isoheptadecanoyllipoteichoic acid (n=24), linked, glucose substituted | cytosol | 2.4.1.52 | - | -
anteisoheptadecanoyl-lipoteichoic acid synthesis (n=24), linked, unsubstituted | 24 CDPglycerol + Diglucosyl-1,2 dianteisoheptadecanoylglycerol -> 24 CMP + Anteisoheptadecanoyllipoteichoic acid (n=24), linked, unsubstituted | cytosol | 2.7.8.12 | - | -
anteisoheptadecanoyl-lipoteichoic acid synthesis (n=24), linked, glucose substituted | 24 UDP-glucose + Anteisoheptadecanoyllipoteichoic acid (n=24), linked, unsubstituted -> 24 UDP + Anteisoheptadecanoyllipoteichoic acid (n=24), linked, glucose substituted | cytosol | 2.4.1.52 | - | -
isotetradecanoyl-lipoteichoic acid synthesis (n=24), linked, unsubstituted | 24 CDPglycerol + Diglucosyl-1,2 diisotetradecanoylglycerol -> 24 CMP + Isotetradecanoyllipoteichoic acid (n=24), linked, unsubstituted | cytosol | 2.7.8.12 | - | -
isotetradecanoyl-lipoteichoic acid synthesis (n=24), linked, glucose substituted | 24 UDP-glucose + Isotetradecanoyllipoteichoic acid (n=24), linked, unsubstituted -> 24 UDP + Isotetradecanoyllipoteichoic acid (n=24), linked, glucose substituted | cytosol | 2.4.1.52 | - | -
isopentadecanoyl-lipoteichoic acid synthesis (n=24), linked, unsubstituted | 24 CDPglycerol + Diglucosyl-1,2 diisopentadecanoylglycerol -> 24 CMP + Isopentadecanoyllipoteichoic acid (n=24), linked, unsubstituted | cytosol | 2.7.8.12 | - | -
isopentadecanoyl-lipoteichoic acid synthesis (n=24), linked, glucose substituted | 24 UDP-glucose + Isopentadecanoyllipoteichoic acid (n=24), linked, unsubstituted -> 24 UDP + Isopentadecanoyllipoteichoic acid (n=24), linked, glucose substituted | cytosol | 2.4.1.52 | - | -
anteisopentadecanoyl-lipoteichoic acid synthesis (n=24), linked, unsubstituted | 24 CDPglycerol + Diglucosyl-1,2 dianteisopentadecanoylglycerol -> 24 CMP + Anteisopentadecanoyllipoteichoic acid (n=24), linked, unsubstituted | cytosol | 2.7.8.12 | - | -
anteisopentadecanoyl-lipoteichoic acid synthesis (n=24), linked, glucose substituted | 24 UDP-glucose + Anteisopentadecanoyllipoteichoic acid (n=24), linked, unsubstituted -> 24 UDP + Anteisopentadecanoyllipoteichoic acid (n=24), linked, glucose substituted | cytosol | 2.4.1.52 | - | -
isohexadecanoyl-lipoteichoic acid synthesis (n=24), linked, unsubstituted | 24 CDPglycerol + Diglucosyl-1,2 diisohexadecanoylglycerol -> 24 CMP + Isohexadecanoyllipoteichoic acid (n=24), linked, unsubstituted | cytosol | 2.7.8.12 | - | -
isohexadecanoyl-lipoteichoic acid synthesis (n=24), linked, glucose substituted | 24 UDP-glucose + Isohexadecanoyllipoteichoic acid (n=24), linked, unsubstituted -> 24 UDP + Isohexadecanoyllipoteichoic acid (n=24), linked, glucose substituted | cytosol | 2.4.1.52 | - | -
fatty-acid--CoA ligase (Iso-C14:0) | ATP + CoA + H+ + fa1 -> PPi + AMP + Iso-C14:0 CoA | cytosol | 6.2.1.3 | - | -
fatty-acid--CoA ligase (anteiso-C15:0) | ATP + CoA + H+ + fa4 -> PPi + AMP + Anteiso-C15:0 CoA | cytosol | 6.2.1.3 | - | -
fatty-acid--CoA ligase (Iso-C15:0) | ATP + CoA + H+ + fa3 -> PPi + AMP + Iso-C15:0 CoA | cytosol | 6.2.1.3 | - | -
fatty-acid--CoA ligase (Iso-C16:0) | ATP + CoA + H+ + fa6 -> PPi + AMP + Iso-C16:0 CoA | cytosol | 6.2.1.3 | - | -
fatty-acid--CoA ligase (anteiso-C17:0) | ATP + CoA + H+ + fa12 -> PPi + AMP + Anteiso-C17:0 CoA | cytosol | 6.2.1.3 | - | -
fatty-acid--CoA ligase (Iso-C17:0) | ATP + CoA + H+ + fa11 -> PPi + AMP + Iso-C17:0 CoA | cytosol | 6.2.1.3 | - | -
S-Adenosyl-L-methionine:tRNA (guanine-N1-)-methyltransferase | S-Adenosyl-L-methionine + tRNA guanine -> S-Adenosyl-homocysteine + H+ + tRNA containing N1-methylguanine | cytosol | 2.1.1.31 | - | -
S-Adenosyl-L-methionine:tRNA (guanine-N7-)-methyltransferase | S-Adenosyl-L-methionine + tRNA guanine -> S-Adenosyl-homocysteine + tRNA containing N7-methylguanine | cytosol | 2.1.1.33 | - | -
S-Adenosyl-L-methionine:tRNA (guanosine-2'-O-)-methyltransferase | S-Adenosyl-L-methionine + tRNA guanine -> S-Adenosyl-homocysteine + H+ + tRNA containing 2'-O-methylguanosine | cytosol | 2.1.1.34 | - | -
rxn11599 | H2O + Penicillin G -> H+ + Benzylpenicilloic acid | cytosol | 3.5.2.6 | - | -
4-(phosphonooxy)threonine:NAD oxidoreductase | NAD + 4-(Phosphonooxy)-threonine <-> NADH + CO2 + 3-Amino-2-oxopropyl phosphate | cytosol | 1.1.1.262 | - | -
Plasmenylcholine 2-acylhydrolase | H2O + Plasmenylcholine -> Carboxylic acid + H+ + 1-Alkenylglycerophosphocholine | cytosol | 3.1.1.4 | - | -
ferrochelatase | Fe2+ + Protoporphyrin <-> Heme + 2 H+ | cytosol | - | - | -
adenine phosphoribosyltransferase | PPi + AICAR <-> PRPP + C04051 | cytosol | 2.4.2.7 | - | -
3-Hydroxybutyryl-CoA-hydratase | H2O + Crotonyl-CoA <-> 3-Hydroxybutyryl-CoA | cytosol | - | - | -
3-Hydroxybutyryl-CoA-reductase | NAD + 3-Hydroxybutyryl-CoA <-> NADH + H+ + Acetoacetyl-CoA | cytosol | - | - | -
ferredoxin-NADP reductase | NADP + H+ + ferrodoxin (reduced form 4:2) <-> NADPH + ferrodoxin (oxidized form 4:2) | cytosol | 1.18.1.2 | - | -
NADH dehydrogenase (methylmenaquinone7 & no proton) | NADH + H+ + methylmenaquinone 7 -> NAD + methymenaquinol 7 | cytosol | 1.6.99.3 | - | -
Spermidine dehydrogenase | 4-Aminobutanal + 1,3-Propanediamine + FADH2 -> H2O + FAD + Spermidine | cytosol | - | - | -
Peptidoglycan subunit synthesis | 2 Undecaprenyl-diphospho-N-acetylmuramoyl--N-acetylglucosamine-L-ala-D-glu-meso-2-6-diaminopimeloyl-D-ala-D-ala -> 2 H+ + 2 Bactoprenyl diphosphate + two linked disacharide pentapeptide murein units (uncrosslinked, middle of chain) | cytosol | - | - | -
ATP:N-acetyl-D-hexosamine 1-phosphotransferase | ATP + N-Acetyl-D-hexosamine <-> ADP + N-Acetyl-alpha-D-hexosamine 1-phosphate | cytosol | 2.7.1.162 | - | -
[enzyme]-S-sulfanylcysteine:tRNA-uridine sulfurtransferase(ATP-hydrolysing) | ATP + tRNA uridine + C15812 <-> PPi + AMP + C15811 + tRNA containing s2U | cytosol | 2.8.1.4 | - | -
Nitrite:(acceptor) oxidoreductase | 2 H+ + 2 Cytochrome c2+ + Nitrate -> H2O + Nitrite + 2 Cytochrome c3+ | cytosol | 1.7.99.4 | - | -